Histidine metabolism in Yersinia pseudotuberculosis YPIII
Subsystem of AGORA2 Yersinia pseudotuberculosis YPIII, a genome-scale metabolic model of Yersinia pseudotuberculosis YPIII, version 2.01. It holds 20 reactions and 17 genes.

1. ATP phosphoribosyltransferase, EC 2.4.2.17
   ATP + 5-Phospho-alpha-D-ribose 1-diphosphate => Diphosphate + 1-(5-Phosphoribosyl)-ATP  (cytosol)
   Genes: 502800.6.2726_1.peg

2. phosphoribosyl-ATP pyrophosphatase, EC 3.6.1.31
   Water + 1-(5-Phosphoribosyl)-ATP => proton + Diphosphate + 1-(5-Phosphoribosyl)-AMP  (cytosol)
   Genes: 502800.6.2733_5_4.peg

3. phosphoribosyl-AMP cyclohydrolase, EC 3.5.4.19
   Water + 1-(5-Phosphoribosyl)-AMP => 1-(5-Phosphoribosyl)-5-[(5-phosphoribosylamino)methylideneamino]imidazole-4-carboxamide  (cytosol)
   Genes: 502800.6.2733_5_4.peg

4. 1-(5-phosphoribosyl)-5-[(5-phosphoribosylamino)methylideneamino)imidazole-4-carboxamide isomerase, EC 5.3.1.16
   1-(5-Phosphoribosyl)-5-[(5-phosphoribosylamino)methylideneamino]imidazole-4-carboxamide <=> 5-[(5-phospho-1-deoxyribulos-1-ylamino)methylideneamino]-1-(5-phosphoribosyl)imidazole-4-carboxamide  (cytosol)
   Genes: 502800.6.2731_6.peg

5. Imidazole-glycerol-3-phosphate synthase, EC 2.4.2.-
   L-glutamine + 5-[(5-phospho-1-deoxyribulos-1-ylamino)methylideneamino]-1-(5-phosphoribosyl)imidazole-4-carboxamide => 5-Amino-1-(5-Phospho-D-ribosyl)imidazole-4-carboxamide + D-erythro-1-(Imidazol-4-yl)glycerol 3-phosphate + L-glutamate + proton  (cytosol)
   Genes: 502800.6.2730_7.peg

6. imidazoleglycerol-phosphate dehydratase, EC 4.2.1.19
   D-erythro-1-(Imidazol-4-yl)glycerol 3-phosphate => Water + 3-(Imidazol-4-yl)-2-oxopropyl phosphate  (cytosol)
   Genes: 502800.6.2729_11_8.peg

7. Histidinol-phosphate aminotransferase (EC 2.6.1.9)
   2-Oxoglutarate + L-Histidinol phosphate <=> L-glutamate + 3-(Imidazol-4-yl)-2-oxopropyl phosphate  (cytosol)
   Genes: 502800.6.2728_9.peg

8. Nforglu[c] amidohydrolase, EC 3.5.1.68
   Water + N-Formyl-L-glutamate <=> Formate + L-glutamate  (cytosol)
   Genes: g.1842.peg.1669

9. histidinol-phosphatase, EC 3.1.3.15
   Water + L-Histidinol phosphate => L-Histidinol + hydrogenphosphate  (cytosol)
   Genes: 502800.6.2729_11_8.peg

10. histidinol dehydrogenase, EC 1.1.1.23
   Water + L-Histidinol + 2 Nicotinamide adenine dinucleotide => 3 proton + L-histidine + 2 Nicotinamide adenine dinucleotide - reduced  (cytosol)
   Genes: 502800.6.2727_15.peg

11. Histidase, EC 4.3.1.3
   L-histidine => Ammonium + Urocanate  (cytosol)
   Genes: g.1842.peg.4306

12. Urocanase, EC 4.2.1.49
   Water + Urocanate => 4-Imidazolone-5-propanoate  (cytosol)
   Genes: g.1842.peg.4189

13. Imidazolonepropionase, EC 3.5.2.7
   4-Imidazolone-5-propanoate + Water => N-Formimidoyl-L-glutamate + proton  (cytosol)
   Genes: g.1842.peg.1686

14. formimidoylglutamase, EC 3.5.3.8
   N-Formimidoyl-L-glutamate + Water + proton => Formamide + L-glutamate  (cytosol)
   Genes: g.1842.peg.3856

15. N-Formimino-L-glutamate iminohydrolase, EC 3.5.3.8
   N-Formimidoyl-L-glutamate + Water + proton <=> N-Formyl-L-glutamate + Ammonium  (cytosol)
   Genes: g.1842.peg.1901

16. Histidine Decarboxylase, EC 4.1.1.22, 4.1.1.28
   proton + L-histidine => Carbon dioxide + Histamine  (cytosol)
   Genes: g.1842.peg.3219

17. L-histidinol:NAD+ oxidoreductase
   L-Histidinol + Nicotinamide adenine dinucleotide <=> proton + L-Histidinal + Nicotinamide adenine dinucleotide - reduced  (cytosol)
   Genes: g.1842.peg.1957 or g.1842.peg.1957

18. L-histidinal:NAD+ oxidoreductase
   Water + L-Histidinal + Nicotinamide adenine dinucleotide => 2 proton + L-histidine + Nicotinamide adenine dinucleotide - reduced  (cytosol)
   Genes: g.1842.peg.1957 or g.1842.peg.1957

19. Imidazole Acetaldeyde Dehydrogenase, EC 1.2.1.3
   Water + imidazole-4-acetaldehyde + Nicotinamide adenine dinucleotide => 2 proton + imidazol-4-ylacetate + Nicotinamide adenine dinucleotide - reduced  (cytosol)
   Genes: g.1842.peg.1917

20. iad[c] amidohydrolase, EC 3.5.1.4
   Water + Indole-3-acetamide => indole-3-acetate + Ammonium  (cytosol)
   Genes: g.1842.peg.2070

Genes: 502800.6.2726_1.peg, g.1842.peg.3856, g.1842.peg.4306, g.1842.peg.3219, 502800.6.2727_15.peg, g.1842.peg.1957, 502800.6.2729_11_8.peg, 502800.6.2728_9.peg, 502800.6.2730_7.peg, g.1842.peg.1917, g.1842.peg.2070, g.1842.peg.1686, g.1842.peg.1901, g.1842.peg.1669, 502800.6.2733_5_4.peg, 502800.6.2731_6.peg, g.1842.peg.4189